Methanosarcina_barkeri_str._fusaro_SEED_model (yw595/SEED): Fructose and mannose metabolism
Organism: Methanosarcina barkeri str. Fusaro
5 reactions and 5 genes.
The model file names no subsystems; reactions are grouped by the subsystem or pathway that their identifiers have in BiGG, VMH, KEGG or MetaCyc, so a group may be only a fragment of its pathway.

- D-fructose-1-phosphate <=> Glycerone-phosphate + D-Glyceraldehyde in the cytosol. D-Fructose 1-phosphate D-glyceraldehyde-3-phosphate-lyase (EC 4.1.2.13), encoded by MBd1223orMBd1982orMBd4360.
- L-Fuculose1-phosphate <=> Glycerone-phosphate + L-Lactaldehyde in the cytosol. L-Fuculose-1-phosphate lactaldehyde-lyase (EC 4.1.2.17), encoded by MBd4577.
- D-mannose-6-phosphate <=> D-Mannose1-phosphate in the cytosol. D-Mannose 6-phosphate 1,6-phosphomutase (EC 5.4.2.8), encoded by MBd1301orMBd4644.
- GDP + D-Mannose1-phosphate <=> Phosphate + H+ + GDP-mannose in the cytosol. GDP:D-mannose-1-phosphate guanylyltransferase (EC 2.7.7.22), encoded by MBd2918orMBd3296.
- GDP-mannose => H2O + GDP-4-dehydro-D-rhamnose in the cytosol. GDPmannose 4,6-hydro-lyase (EC 4.2.1.47), encoded by MBd0385.

Genes: MBd1223orMBd1982orMBd4360, MBd4577, MBd0385, MBd2918orMBd3296, MBd1301orMBd4644